ecModel_batch_curated (Yeast-Species-GEMs, ec_yHMPu5000034710_Kluyveromyces_dobzhanskii_GEM): Reactions with no subsystem (part 5 of 19)
Organism: an organism that the file does not name
3459 reactions and 605 genes.

808. cardiolipin (1-16:0, 2-16:1, 3-18:0, 4-16:1) [mitochondrial membrane] SLIME rxn
   cardiolipin (1-16:0, 2-16:1, 3-18:0, 4-16:1) [mitochondrial membrane] => 1.37991 cardiolipin backbone [mitochondrial membrane] + 0.256429 C16:0 chain [cytoplasm] + 0.508826 C16:1 chain [cytoplasm] + 0.284483 C18:0 chain [cytoplasm]
   Note: NOTES: pseudo-reaction part of the SLIMEr formalism (PR #112); units in mg/gDWh

809. cardiolipin (1-16:0, 2-16:1, 3-18:1, 4-16:1) [mitochondrial membrane] SLIME rxn
   cardiolipin (1-16:0, 2-16:1, 3-18:1, 4-16:1) [mitochondrial membrane] => 1.37587 cardiolipin backbone [mitochondrial membrane] + 0.256429 C16:0 chain [cytoplasm] + 0.508826 C16:1 chain [cytoplasm] + 0.282467 C18:1 chain [cytoplasm]
   Note: NOTES: pseudo-reaction part of the SLIMEr formalism (PR #112); units in mg/gDWh

810. cardiolipin (1-16:0, 2-16:1, 3-16:0, 4-18:1) [mitochondrial membrane] SLIME rxn
   cardiolipin (1-16:0, 2-16:1, 3-16:0, 4-18:1) [mitochondrial membrane] => 1.37991 cardiolipin backbone [mitochondrial membrane] + 0.512858 C16:0 chain [cytoplasm] + 0.254413 C16:1 chain [cytoplasm] + 0.282467 C18:1 chain [cytoplasm]
   Note: NOTES: pseudo-reaction part of the SLIMEr formalism (PR #112); units in mg/gDWh

811. cardiolipin (1-16:0, 2-16:1, 3-16:1, 4-18:1) [mitochondrial membrane] SLIME rxn
   cardiolipin (1-16:0, 2-16:1, 3-16:1, 4-18:1) [mitochondrial membrane] => 1.37587 cardiolipin backbone [mitochondrial membrane] + 0.256429 C16:0 chain [cytoplasm] + 0.508826 C16:1 chain [cytoplasm] + 0.282467 C18:1 chain [cytoplasm]
   Note: NOTES: pseudo-reaction part of the SLIMEr formalism (PR #112); units in mg/gDWh

812. cardiolipin (1-16:1, 2-16:1, 3-16:0, 4-16:1) [mitochondrial membrane] SLIME rxn
   cardiolipin (1-16:1, 2-16:1, 3-16:0, 4-16:1) [mitochondrial membrane] => 1.34984 cardiolipin backbone [mitochondrial membrane] + 0.256429 C16:0 chain [cytoplasm] + 0.763239 C16:1 chain [cytoplasm]
   Note: NOTES: pseudo-reaction part of the SLIMEr formalism (PR #112); units in mg/gDWh

813. cardiolipin (1-16:1, 2-16:1, 3-16:1, 4-16:1) [mitochondrial membrane] SLIME rxn
   cardiolipin (1-16:1, 2-16:1, 3-16:1, 4-16:1) [mitochondrial membrane] => 1.3458 cardiolipin backbone [mitochondrial membrane] + 1.01765 C16:1 chain [cytoplasm]
   Note: NOTES: pseudo-reaction part of the SLIMEr formalism (PR #112); units in mg/gDWh

814. cardiolipin (1-16:1, 2-16:1, 3-18:0, 4-16:1) [mitochondrial membrane] SLIME rxn
   cardiolipin (1-16:1, 2-16:1, 3-18:0, 4-16:1) [mitochondrial membrane] => 1.37789 cardiolipin backbone [mitochondrial membrane] + 0.763239 C16:1 chain [cytoplasm] + 0.284483 C18:0 chain [cytoplasm]
   Note: NOTES: pseudo-reaction part of the SLIMEr formalism (PR #112); units in mg/gDWh

815. cardiolipin (1-16:1, 2-16:1, 3-18:1, 4-16:1) [mitochondrial membrane] SLIME rxn
   cardiolipin (1-16:1, 2-16:1, 3-18:1, 4-16:1) [mitochondrial membrane] => 1.37386 cardiolipin backbone [mitochondrial membrane] + 0.763239 C16:1 chain [cytoplasm] + 0.282467 C18:1 chain [cytoplasm]
   Note: NOTES: pseudo-reaction part of the SLIMEr formalism (PR #112); units in mg/gDWh

816. cardiolipin (1-16:1, 2-16:1, 3-16:0, 4-18:1) [mitochondrial membrane] SLIME rxn
   cardiolipin (1-16:1, 2-16:1, 3-16:0, 4-18:1) [mitochondrial membrane] => 1.37789 cardiolipin backbone [mitochondrial membrane] + 0.256429 C16:0 chain [cytoplasm] + 0.508826 C16:1 chain [cytoplasm] + 0.282467 C18:1 chain [cytoplasm]
   Note: NOTES: pseudo-reaction part of the SLIMEr formalism (PR #112); units in mg/gDWh

817. cardiolipin (1-16:1, 2-16:1, 3-16:1, 4-18:1) [mitochondrial membrane] SLIME rxn
   cardiolipin (1-16:1, 2-16:1, 3-16:1, 4-18:1) [mitochondrial membrane] => 1.37386 cardiolipin backbone [mitochondrial membrane] + 0.763239 C16:1 chain [cytoplasm] + 0.282467 C18:1 chain [cytoplasm]
   Note: NOTES: pseudo-reaction part of the SLIMEr formalism (PR #112); units in mg/gDWh

818. cardiolipin (1-18:0, 2-16:1, 3-16:0, 4-16:1) [mitochondrial membrane] SLIME rxn
   cardiolipin (1-18:0, 2-16:1, 3-16:0, 4-16:1) [mitochondrial membrane] => 1.37991 cardiolipin backbone [mitochondrial membrane] + 0.256429 C16:0 chain [cytoplasm] + 0.508826 C16:1 chain [cytoplasm] + 0.284483 C18:0 chain [cytoplasm]
   Note: NOTES: pseudo-reaction part of the SLIMEr formalism (PR #112); units in mg/gDWh

819. cardiolipin (1-18:0, 2-16:1, 3-16:1, 4-16:1) [mitochondrial membrane] SLIME rxn
   cardiolipin (1-18:0, 2-16:1, 3-16:1, 4-16:1) [mitochondrial membrane] => 1.37587 cardiolipin backbone [mitochondrial membrane] + 0.763239 C16:1 chain [cytoplasm] + 0.284483 C18:0 chain [cytoplasm]
   Note: NOTES: pseudo-reaction part of the SLIMEr formalism (PR #112); units in mg/gDWh

820. cardiolipin (1-18:0, 2-16:1, 3-18:0, 4-16:1) [mitochondrial membrane] SLIME rxn
   cardiolipin (1-18:0, 2-16:1, 3-18:0, 4-16:1) [mitochondrial membrane] => 1.40796 cardiolipin backbone [mitochondrial membrane] + 0.508826 C16:1 chain [cytoplasm] + 0.568965 C18:0 chain [cytoplasm]
   Note: NOTES: pseudo-reaction part of the SLIMEr formalism (PR #112); units in mg/gDWh

821. cardiolipin (1-18:0, 2-16:1, 3-18:1, 4-16:1) [mitochondrial membrane] SLIME rxn
   cardiolipin (1-18:0, 2-16:1, 3-18:1, 4-16:1) [mitochondrial membrane] => 1.40393 cardiolipin backbone [mitochondrial membrane] + 0.508826 C16:1 chain [cytoplasm] + 0.284483 C18:0 chain [cytoplasm] + 0.282467 C18:1 chain [cytoplasm]
   Note: NOTES: pseudo-reaction part of the SLIMEr formalism (PR #112); units in mg/gDWh

822. cardiolipin (1-18:0, 2-16:1, 3-16:0, 4-18:1) [mitochondrial membrane] SLIME rxn
   cardiolipin (1-18:0, 2-16:1, 3-16:0, 4-18:1) [mitochondrial membrane] => 1.40796 cardiolipin backbone [mitochondrial membrane] + 0.256429 C16:0 chain [cytoplasm] + 0.254413 C16:1 chain [cytoplasm] + 0.284483 C18:0 chain [cytoplasm] + 0.282467 C18:1 chain [cytoplasm]
   Note: NOTES: pseudo-reaction part of the SLIMEr formalism (PR #112); units in mg/gDWh

823. cardiolipin (1-18:0, 2-16:1, 3-16:1, 4-18:1) [mitochondrial membrane] SLIME rxn
   cardiolipin (1-18:0, 2-16:1, 3-16:1, 4-18:1) [mitochondrial membrane] => 1.40393 cardiolipin backbone [mitochondrial membrane] + 0.508826 C16:1 chain [cytoplasm] + 0.284483 C18:0 chain [cytoplasm] + 0.282467 C18:1 chain [cytoplasm]
   Note: NOTES: pseudo-reaction part of the SLIMEr formalism (PR #112); units in mg/gDWh

824. cardiolipin (1-18:1, 2-16:1, 3-16:0, 4-16:1) [mitochondrial membrane] SLIME rxn
   cardiolipin (1-18:1, 2-16:1, 3-16:0, 4-16:1) [mitochondrial membrane] => 1.37789 cardiolipin backbone [mitochondrial membrane] + 0.256429 C16:0 chain [cytoplasm] + 0.508826 C16:1 chain [cytoplasm] + 0.282467 C18:1 chain [cytoplasm]
   Note: NOTES: pseudo-reaction part of the SLIMEr formalism (PR #112); units in mg/gDWh

825. cardiolipin (1-18:1, 2-16:1, 3-16:1, 4-16:1) [mitochondrial membrane] SLIME rxn
   cardiolipin (1-18:1, 2-16:1, 3-16:1, 4-16:1) [mitochondrial membrane] => 1.37386 cardiolipin backbone [mitochondrial membrane] + 0.763239 C16:1 chain [cytoplasm] + 0.282467 C18:1 chain [cytoplasm]
   Note: NOTES: pseudo-reaction part of the SLIMEr formalism (PR #112); units in mg/gDWh

826. cardiolipin (1-18:1, 2-16:1, 3-18:0, 4-16:1) [mitochondrial membrane] SLIME rxn
   cardiolipin (1-18:1, 2-16:1, 3-18:0, 4-16:1) [mitochondrial membrane] => 1.40594 cardiolipin backbone [mitochondrial membrane] + 0.508826 C16:1 chain [cytoplasm] + 0.284483 C18:0 chain [cytoplasm] + 0.282467 C18:1 chain [cytoplasm]
   Note: NOTES: pseudo-reaction part of the SLIMEr formalism (PR #112); units in mg/gDWh

827. cardiolipin (1-18:1, 2-16:1, 3-18:1, 4-16:1) [mitochondrial membrane] SLIME rxn
   cardiolipin (1-18:1, 2-16:1, 3-18:1, 4-16:1) [mitochondrial membrane] => 1.40191 cardiolipin backbone [mitochondrial membrane] + 0.508826 C16:1 chain [cytoplasm] + 0.564934 C18:1 chain [cytoplasm]
   Note: NOTES: pseudo-reaction part of the SLIMEr formalism (PR #112); units in mg/gDWh

828. cardiolipin (1-18:1, 2-16:1, 3-16:0, 4-18:1) [mitochondrial membrane] SLIME rxn
   cardiolipin (1-18:1, 2-16:1, 3-16:0, 4-18:1) [mitochondrial membrane] => 1.40594 cardiolipin backbone [mitochondrial membrane] + 0.256429 C16:0 chain [cytoplasm] + 0.254413 C16:1 chain [cytoplasm] + 0.564934 C18:1 chain [cytoplasm]
   Note: NOTES: pseudo-reaction part of the SLIMEr formalism (PR #112); units in mg/gDWh

829. cardiolipin (1-18:1, 2-16:1, 3-16:1, 4-18:1) [mitochondrial membrane] SLIME rxn
   cardiolipin (1-18:1, 2-16:1, 3-16:1, 4-18:1) [mitochondrial membrane] => 1.40191 cardiolipin backbone [mitochondrial membrane] + 0.508826 C16:1 chain [cytoplasm] + 0.564934 C18:1 chain [cytoplasm]
   Note: NOTES: pseudo-reaction part of the SLIMEr formalism (PR #112); units in mg/gDWh

830. cardiolipin (1-16:0, 2-18:1, 3-16:0, 4-16:1) [mitochondrial membrane] SLIME rxn
   cardiolipin (1-16:0, 2-18:1, 3-16:0, 4-16:1) [mitochondrial membrane] => 1.37991 cardiolipin backbone [mitochondrial membrane] + 0.512858 C16:0 chain [cytoplasm] + 0.254413 C16:1 chain [cytoplasm] + 0.282467 C18:1 chain [cytoplasm]
   Note: NOTES: pseudo-reaction part of the SLIMEr formalism (PR #112); units in mg/gDWh

831. cardiolipin (1-16:0, 2-18:1, 3-16:1, 4-16:1) [mitochondrial membrane] SLIME rxn
   cardiolipin (1-16:0, 2-18:1, 3-16:1, 4-16:1) [mitochondrial membrane] => 1.37587 cardiolipin backbone [mitochondrial membrane] + 0.256429 C16:0 chain [cytoplasm] + 0.508826 C16:1 chain [cytoplasm] + 0.282467 C18:1 chain [cytoplasm]
   Note: NOTES: pseudo-reaction part of the SLIMEr formalism (PR #112); units in mg/gDWh

832. cardiolipin (1-16:0, 2-18:1, 3-18:0, 4-16:1) [mitochondrial membrane] SLIME rxn
   cardiolipin (1-16:0, 2-18:1, 3-18:0, 4-16:1) [mitochondrial membrane] => 1.40796 cardiolipin backbone [mitochondrial membrane] + 0.256429 C16:0 chain [cytoplasm] + 0.254413 C16:1 chain [cytoplasm] + 0.284483 C18:0 chain [cytoplasm] + 0.282467 C18:1 chain [cytoplasm]
   Note: NOTES: pseudo-reaction part of the SLIMEr formalism (PR #112); units in mg/gDWh

833. cardiolipin (1-16:0, 2-18:1, 3-18:1, 4-16:1) [mitochondrial membrane] SLIME rxn
   cardiolipin (1-16:0, 2-18:1, 3-18:1, 4-16:1) [mitochondrial membrane] => 1.40393 cardiolipin backbone [mitochondrial membrane] + 0.256429 C16:0 chain [cytoplasm] + 0.254413 C16:1 chain [cytoplasm] + 0.564934 C18:1 chain [cytoplasm]
   Note: NOTES: pseudo-reaction part of the SLIMEr formalism (PR #112); units in mg/gDWh

834. cardiolipin (1-16:0, 2-18:1, 3-16:0, 4-18:1) [mitochondrial membrane] SLIME rxn
   cardiolipin (1-16:0, 2-18:1, 3-16:0, 4-18:1) [mitochondrial membrane] => 1.40796 cardiolipin backbone [mitochondrial membrane] + 0.512858 C16:0 chain [cytoplasm] + 0.564934 C18:1 chain [cytoplasm]
   Note: NOTES: pseudo-reaction part of the SLIMEr formalism (PR #112); units in mg/gDWh

835. cardiolipin (1-16:0, 2-18:1, 3-16:1, 4-18:1) [mitochondrial membrane] SLIME rxn
   cardiolipin (1-16:0, 2-18:1, 3-16:1, 4-18:1) [mitochondrial membrane] => 1.40393 cardiolipin backbone [mitochondrial membrane] + 0.256429 C16:0 chain [cytoplasm] + 0.254413 C16:1 chain [cytoplasm] + 0.564934 C18:1 chain [cytoplasm]
   Note: NOTES: pseudo-reaction part of the SLIMEr formalism (PR #112); units in mg/gDWh

836. cardiolipin (1-16:1, 2-18:1, 3-16:0, 4-16:1) [mitochondrial membrane] SLIME rxn
   cardiolipin (1-16:1, 2-18:1, 3-16:0, 4-16:1) [mitochondrial membrane] => 1.37789 cardiolipin backbone [mitochondrial membrane] + 0.256429 C16:0 chain [cytoplasm] + 0.508826 C16:1 chain [cytoplasm] + 0.282467 C18:1 chain [cytoplasm]
   Note: NOTES: pseudo-reaction part of the SLIMEr formalism (PR #112); units in mg/gDWh

837. cardiolipin (1-16:1, 2-18:1, 3-16:1, 4-16:1) [mitochondrial membrane] SLIME rxn
   cardiolipin (1-16:1, 2-18:1, 3-16:1, 4-16:1) [mitochondrial membrane] => 1.37386 cardiolipin backbone [mitochondrial membrane] + 0.763239 C16:1 chain [cytoplasm] + 0.282467 C18:1 chain [cytoplasm]
   Note: NOTES: pseudo-reaction part of the SLIMEr formalism (PR #112); units in mg/gDWh

838. cardiolipin (1-16:1, 2-18:1, 3-18:0, 4-16:1) [mitochondrial membrane] SLIME rxn
   cardiolipin (1-16:1, 2-18:1, 3-18:0, 4-16:1) [mitochondrial membrane] => 1.40594 cardiolipin backbone [mitochondrial membrane] + 0.508826 C16:1 chain [cytoplasm] + 0.284483 C18:0 chain [cytoplasm] + 0.282467 C18:1 chain [cytoplasm]
   Note: NOTES: pseudo-reaction part of the SLIMEr formalism (PR #112); units in mg/gDWh

839. cardiolipin (1-16:1, 2-18:1, 3-18:1, 4-16:1) [mitochondrial membrane] SLIME rxn
   cardiolipin (1-16:1, 2-18:1, 3-18:1, 4-16:1) [mitochondrial membrane] => 1.40191 cardiolipin backbone [mitochondrial membrane] + 0.508826 C16:1 chain [cytoplasm] + 0.564934 C18:1 chain [cytoplasm]
   Note: NOTES: pseudo-reaction part of the SLIMEr formalism (PR #112); units in mg/gDWh

840. cardiolipin (1-16:1, 2-18:1, 3-16:0, 4-18:1) [mitochondrial membrane] SLIME rxn
   cardiolipin (1-16:1, 2-18:1, 3-16:0, 4-18:1) [mitochondrial membrane] => 1.40594 cardiolipin backbone [mitochondrial membrane] + 0.256429 C16:0 chain [cytoplasm] + 0.254413 C16:1 chain [cytoplasm] + 0.564934 C18:1 chain [cytoplasm]
   Note: NOTES: pseudo-reaction part of the SLIMEr formalism (PR #112); units in mg/gDWh

841. cardiolipin (1-16:1, 2-18:1, 3-16:1, 4-18:1) [mitochondrial membrane] SLIME rxn
   cardiolipin (1-16:1, 2-18:1, 3-16:1, 4-18:1) [mitochondrial membrane] => 1.40191 cardiolipin backbone [mitochondrial membrane] + 0.508826 C16:1 chain [cytoplasm] + 0.564934 C18:1 chain [cytoplasm]
   Note: NOTES: pseudo-reaction part of the SLIMEr formalism (PR #112); units in mg/gDWh

842. cardiolipin (1-18:1, 2-18:1, 3-16:0, 4-16:1) [mitochondrial membrane] SLIME rxn
   cardiolipin (1-18:1, 2-18:1, 3-16:0, 4-16:1) [mitochondrial membrane] => 1.40594 cardiolipin backbone [mitochondrial membrane] + 0.256429 C16:0 chain [cytoplasm] + 0.254413 C16:1 chain [cytoplasm] + 0.564934 C18:1 chain [cytoplasm]
   Note: NOTES: pseudo-reaction part of the SLIMEr formalism (PR #112); units in mg/gDWh

843. cardiolipin (1-18:1, 2-18:1, 3-16:1, 4-16:1) [mitochondrial membrane] SLIME rxn
   cardiolipin (1-18:1, 2-18:1, 3-16:1, 4-16:1) [mitochondrial membrane] => 1.40191 cardiolipin backbone [mitochondrial membrane] + 0.508826 C16:1 chain [cytoplasm] + 0.564934 C18:1 chain [cytoplasm]
   Note: NOTES: pseudo-reaction part of the SLIMEr formalism (PR #112); units in mg/gDWh

844. cardiolipin (1-18:1, 2-18:1, 3-18:0, 4-16:1) [mitochondrial membrane] SLIME rxn
   cardiolipin (1-18:1, 2-18:1, 3-18:0, 4-16:1) [mitochondrial membrane] => 1.434 cardiolipin backbone [mitochondrial membrane] + 0.254413 C16:1 chain [cytoplasm] + 0.284483 C18:0 chain [cytoplasm] + 0.564934 C18:1 chain [cytoplasm]
   Note: NOTES: pseudo-reaction part of the SLIMEr formalism (PR #112); units in mg/gDWh

845. cardiolipin (1-18:1, 2-18:1, 3-18:1, 4-16:1) [mitochondrial membrane] SLIME rxn
   cardiolipin (1-18:1, 2-18:1, 3-18:1, 4-16:1) [mitochondrial membrane] => 1.42997 cardiolipin backbone [mitochondrial membrane] + 0.254413 C16:1 chain [cytoplasm] + 0.8474 C18:1 chain [cytoplasm]
   Note: NOTES: pseudo-reaction part of the SLIMEr formalism (PR #112); units in mg/gDWh

846. cardiolipin (1-18:1, 2-18:1, 3-16:0, 4-18:1) [mitochondrial membrane] SLIME rxn
   cardiolipin (1-18:1, 2-18:1, 3-16:0, 4-18:1) [mitochondrial membrane] => 1.434 cardiolipin backbone [mitochondrial membrane] + 0.256429 C16:0 chain [cytoplasm] + 0.8474 C18:1 chain [cytoplasm]
   Note: NOTES: pseudo-reaction part of the SLIMEr formalism (PR #112); units in mg/gDWh

847. cardiolipin (1-18:1, 2-18:1, 3-16:1, 4-18:1) [mitochondrial membrane] SLIME rxn
   cardiolipin (1-18:1, 2-18:1, 3-16:1, 4-18:1) [mitochondrial membrane] => 1.42997 cardiolipin backbone [mitochondrial membrane] + 0.254413 C16:1 chain [cytoplasm] + 0.8474 C18:1 chain [cytoplasm]
   Note: NOTES: pseudo-reaction part of the SLIMEr formalism (PR #112); units in mg/gDWh

848. cardiolipin (1-16:0, 2-16:1, 3-18:1, 4-18:1) [mitochondrial membrane] SLIME rxn
   cardiolipin (1-16:0, 2-16:1, 3-18:1, 4-18:1) [mitochondrial membrane] => 1.40393 cardiolipin backbone [mitochondrial membrane] + 0.256429 C16:0 chain [cytoplasm] + 0.254413 C16:1 chain [cytoplasm] + 0.564934 C18:1 chain [cytoplasm]
   Note: NOTES: pseudo-reaction part of the SLIMEr formalism (PR #112); units in mg/gDWh

849. cardiolipin (1-16:1, 2-16:1, 3-18:1, 4-18:1) [mitochondrial membrane] SLIME rxn
   cardiolipin (1-16:1, 2-16:1, 3-18:1, 4-18:1) [mitochondrial membrane] => 1.40191 cardiolipin backbone [mitochondrial membrane] + 0.508826 C16:1 chain [cytoplasm] + 0.564934 C18:1 chain [cytoplasm]
   Note: NOTES: pseudo-reaction part of the SLIMEr formalism (PR #112); units in mg/gDWh

850. cardiolipin (1-18:0, 2-16:1, 3-18:1, 4-18:1) [mitochondrial membrane] SLIME rxn
   cardiolipin (1-18:0, 2-16:1, 3-18:1, 4-18:1) [mitochondrial membrane] => 1.43198 cardiolipin backbone [mitochondrial membrane] + 0.254413 C16:1 chain [cytoplasm] + 0.284483 C18:0 chain [cytoplasm] + 0.564934 C18:1 chain [cytoplasm]
   Note: NOTES: pseudo-reaction part of the SLIMEr formalism (PR #112); units in mg/gDWh

851. cardiolipin (1-18:1, 2-16:1, 3-18:1, 4-18:1) [mitochondrial membrane] SLIME rxn
   cardiolipin (1-18:1, 2-16:1, 3-18:1, 4-18:1) [mitochondrial membrane] => 1.42997 cardiolipin backbone [mitochondrial membrane] + 0.254413 C16:1 chain [cytoplasm] + 0.8474 C18:1 chain [cytoplasm]
   Note: NOTES: pseudo-reaction part of the SLIMEr formalism (PR #112); units in mg/gDWh

852. cardiolipin (1-16:0, 2-18:1, 3-18:1, 4-18:1) [mitochondrial membrane] SLIME rxn
   cardiolipin (1-16:0, 2-18:1, 3-18:1, 4-18:1) [mitochondrial membrane] => 1.43198 cardiolipin backbone [mitochondrial membrane] + 0.256429 C16:0 chain [cytoplasm] + 0.8474 C18:1 chain [cytoplasm]
   Note: NOTES: pseudo-reaction part of the SLIMEr formalism (PR #112); units in mg/gDWh

853. cardiolipin (1-16:1, 2-18:1, 3-18:1, 4-18:1) [mitochondrial membrane] SLIME rxn
   cardiolipin (1-16:1, 2-18:1, 3-18:1, 4-18:1) [mitochondrial membrane] => 1.42997 cardiolipin backbone [mitochondrial membrane] + 0.254413 C16:1 chain [cytoplasm] + 0.8474 C18:1 chain [cytoplasm]
   Note: NOTES: pseudo-reaction part of the SLIMEr formalism (PR #112); units in mg/gDWh

854. ATP:alpha-D-galactose 1-phosphotransferase
   ATP + alpha-D-Galactose => ADP + alpha-D-galactose 1-phosphate + H+  (cytoplasm)
   Genes: A0A0A8L9G4_9SACH
   Note: NOTES: added after new annotation (PR #142)

855. Sodium transport ATPase 5 (EC 3.6.3.7)
   ATP [cytoplasm] + H2O [cytoplasm] + sodium [cytoplasm] => ADP [cytoplasm] + H+ [cytoplasm] + phosphate [cytoplasm] + sodium [extracellular]
   Genes: A0A0A8LDE7_9SACH
   Note: NOTES: added after new annotation (PR #142)

856. nitric oxide, NADPH2:oxygen oxidoreductase, EC 1.14.12.17
   NADH + 2 oxygen + 2 nitric oxide => H+ + NAD + 2 nitrate  (cytoplasm)
   Genes: A0A0A8KYX2_9SACH
   Note: NOTES: added after new annotation (PR #142)

857. nitrate transport via diffusion (extracellular to periplasm)
   nitrate [cytoplasm] => nitrate [extracellular]
   Note: NOTES: added after Gapfilling;

858. nitrate transport via diffusion (extracellular to periplasm) (reversible)
   nitrate [extracellular] => nitrate [cytoplasm]
   Note: NOTES: added after Gapfilling;

859. Flavohemoprotein (EC 1.14.12.17) (Flavohemoglobin) (Hemoglobin-like protein) (Nitric oxide dioxygenase) (NO oxygenase) (NOD)
   NADPH + 2 oxygen + 2 nitric oxide => H+ + NADP(+) + 2 nitrate  (cytoplasm)
   Genes: A0A0A8KYX2_9SACH
   Note: NOTES: added after new annotation (PR #142)

860. Putative lipoate-protein ligase A (EC 6.3.1.20) (Altered inheritance rate of mitochondria protein 22)
   ATP + H+ + (R)-Lipoate => diphosphate + Lipoyl-AMP  (cytoplasm)
   Genes: A0A0A8L8F2_9SACH
   Note: NOTES: added after new annotation (PR #142)

861. [lipoyl-carrier protein]-L-lysine:lipoate ligase (AMP-forming), EC 6.3.1.20
   ATP + (R)-Lipoate + Apoprotein => AMP + diphosphate + Protein N6-(lipoyl)lysine  (cytoplasm)
   Genes: A0A0A8L8F2_9SACH
   Note: NOTES: added after new annotation (PR #142)

862. diphthine:ammonia ligase (AMP-forming), EC 6.3.1.14
   ammonium + ATP + Peptide diphthine => AMP + diphosphate + H+ + Peptide diphthamide  (cytoplasm)
   Genes: A0A0A8L728_9SACH
   Note: NOTES: added after new annotation (PR #142)

863. ATP:D-fructose-6-phosphate 2-phosphotransferase, EC 2.7.1.105, 3.1.3.46
   ATP + beta-D-Fructose 6-phosphate => ADP + beta-D-fructose 2,6-bisphosphate + H+  (cytoplasm)
   Genes: A0A0A8L0B2_9SACH
   Note: NOTES: added after new annotation (PR #142)

864. Putative esterase YMR210W (EC 3.1.1.-)
   H2O + 1-oleoyl-sn-glycerol => glycerol + H+ + oleate  (cytoplasm)
   Genes: A0A0A8L3Q6_9SACH
   Note: NOTES: added after new annotation (PR #142)

865. glycerol transport via channel
   glycerol [cytoplasm] => glycerol [extracellular]
   Genes: A0A0A8L7A3_9SACH

866. glycerol transport
   glycerol [extracellular] + H+ [extracellular] => glycerol [cytoplasm] + H+ [cytoplasm]
   Genes: A0A0A8LDN2_9SACH or A0A0A8L9R5_9SACH

867. glycerol transport, lipid particle-cytoplasm (reversible)
   glycerol [cytoplasm] => glycerol [lipid particle]

868. glycerol transport, lipid particle-cytoplasm
   glycerol [lipid particle] => glycerol [cytoplasm]

869. oleate [cytoplasm] SLIME rxn
   oleate => 0.281459 fatty acid backbone + 0.282467 C18:1 chain  (cytoplasm)
   Note: NOTES: pseudo-reaction part of the SLIMEr formalism (PR #112); units in mg/gDWh

870. lipid backbone pseudoreaction
   0.0069103 1-phosphatidyl-1D-myo-inositol backbone + 0.0265829 ergosterol + 0.0068058 ergosterol ester backbone + 0.0014801 fatty acid backbone + 0.0059508 phosphatidyl-L-serine backbone + 0.025783 phosphatidylcholine backbone + 0.0069293 phosphatidylethanolamine backbone + 0.0068571 triglyceride backbone => lipid backbone  (cytoplasm)
   Note: NOTES: pseudo-reaction part of the SLIMEr formalism (PR #112); units in mg/gDWh

871. octadecenoate (n-C18:1) transport, cytoplasm-peroxisome
   oleate [cytoplasm] => oleate [peroxisome]
   Genes: A0A0A8L1L2_9SACH and A0A0A8LAC6_9SACH

872. octadecenoate (n-C18:1) transport, cytoplasm-peroxisome (reversible)
   oleate [peroxisome] => oleate [cytoplasm]
   Genes: A0A0A8L1L2_9SACH and A0A0A8LAC6_9SACH

873. oleate transport, cytoplasm-ER membrane
   oleate [cytoplasm] => oleate [endoplasmic reticulum membrane]

874. oleate transport, cytoplasm-ER membrane (reversible)
   oleate [endoplasmic reticulum membrane] => oleate [cytoplasm]

875. octadecenoate (n-C18:1) transport, cytoplasm-lipid particle
   oleate [cytoplasm] => oleate [lipid particle]

876. octadecenoate (n-C18:1) transport, cytoplasm-lipid particle (reversible)
   oleate [lipid particle] => oleate [cytoplasm]

877. oleate transport
   oleate [cytoplasm] => oleate [mitochondrion]
   Note: NOTES: added after Gapfilling (PR #185); MNXR99110

878. oleate transport (reversible)
   oleate [mitochondrion] => oleate [cytoplasm]
   Note: NOTES: added after Gapfilling (PR #185); MNXR99110

879. octadecenoate (n-C18:1) transport (reversible)
   oleate [cytoplasm] => oleate [extracellular]

880. octadecenoate (n-C18:1) transport
   oleate [extracellular] => oleate [cytoplasm]

881. oleate transport, cell envelope-cytoplasm (reversible)
   oleate [cytoplasm] => oleate [cell envelope]

882. oleate transport, cell envelope-cytoplasm
   oleate [cell envelope] => oleate [cytoplasm]

883. Iron sulfur cluster assembly protein 2, mitochondrial (Iron sulfur cluster scaffold protein 2)
   S-sulfanyl-[L-cysteine desulfurase] + [disordered-form [Fe-S] cluster scaffold protein] => S-sulfanyl-[cysteine desulfurase]-[disordered-form scaffold protein] complex  (mitochondrion)
   Genes: A0A0A8L5T6_9SACH
   Note: NOTES: added after new annotation (PR #142)

884. Maltodextrin glucosidase (maltotriose), EC 3.2.1.20
   H2O + alpha-maltotriose => D-glucose + maltose  (extracellular)
   Note: NOTES: added after the Biolog update (PR #149); seed:rxn05746;alpha-maltotriose_C Source

885. maltose transport
   H+ [extracellular] + maltose [extracellular] => H+ [cytoplasm] + maltose [cytoplasm]
   Genes: A0A0A8LDX5_9SACH or A0A0A8LDX5_9SACH or A0A0A8LDX5_9SACH

886. Pyrophosphate transport in via proton symport
   2 H+ [extracellular] + diphosphate [extracellular] => diphosphate [cytoplasm] + 2 H+ [cytoplasm]
   Note: NOTES: added after the Biolog update (PR #149); seed:rxn11395;diphosphate_P Source

887. AMP transport in/out via proton symport
   H+ [extracellular] + AMP [extracellular] => AMP [cytoplasm] + H+ [cytoplasm]
   Note: NOTES: added after the Biolog update (PR #149); seed:rxn05497;AMP_P Source

888. CMP transport in/out via proton symport
   H+ [extracellular] + CMP [extracellular] => CMP [cytoplasm] + H+ [cytoplasm]
   Note: NOTES: added after the Biolog update (PR #149); seed:rxn05525;CMP_P Source

889. R06790
   H+ + phenylacetic acid => 4-hydroxyphenyl acetate  (cytoplasm)
   Note: NOTES: metabolites observed in metabolomics data (PR #156)

890. Dihydroxy-acid dehydratase, mitochondrial
   3-methyl-2-oxobutanoate => 3-hydroxy-3-methyl-2-oxobutanoate  (cytoplasm)
   Note: NOTES: metabolites observed in metabolomics data (PR #156)

891. Ketol-acid reductoisomerase, mitochondrial
   NADPH + 2-acetyllactic acid => H+ + NADP(+) + 3-hydroxy-3-methyl-2-oxobutanoate  (cytoplasm)
   Note: NOTES: metabolites observed in metabolomics data (PR #156)

892. phosphate transport
   phosphate [cytoplasm] => phosphate [Golgi]
   Note: NOTES: added after Gapfilling (PR #185); MNXR102871

893. UDP transport
   UDP [cytoplasm] => UDP [Golgi]
   Note: NOTES: added after Gapfilling (PR #185); MNXR105076

894. UDP transport
   UDP [cytoplasm] => UDP [nucleus]
   Note: NOTES: added after Gapfilling (PR #185); MNXR105076

895. ATP transport, EC 2.7.4.6
   ATP [cytoplasm] + ADP [vacuole] => ADP [cytoplasm] + ATP [vacuole]
   Note: NOTES: added after Gapfilling (PR #185); MNXR96123

896. ATP transport, EC 2.7.4.6
   ATP [cytoplasm] + ADP [endoplasmic reticulum membrane] => ADP [cytoplasm] + ATP [endoplasmic reticulum membrane]
   Note: NOTES: added after Gapfilling (PR #185); MNXR96123

897. Agmatine amidinohydrolase, EC 3.5.3.11
   H2O + agmatine => putrescine + urea  (cytoplasm)
   Genes: A0A0A8LBB0_9SACH or A0A0A8LE03_9SACH

898. putrescine excretion
   putrescine [cytoplasm] => putrescine [extracellular]
   Genes: A0A0A8L133_9SACH Closed in the default model.

899. putrescine transport
   H+ [cytoplasm] + putrescine [extracellular] => H+ [extracellular] + putrescine [cytoplasm]
   Genes: A0A0A8LD74_9SACH

900. putrescine transport
   H+ [vacuole] + putrescine [cytoplasm] => H+ [cytoplasm] + putrescine [vacuole]
   Genes: A0A0A8LD74_9SACH

901. putrescine transport (reversible)
   H+ [cytoplasm] + putrescine [vacuole] => H+ [vacuole] + putrescine [cytoplasm]
   Genes: A0A0A8LD74_9SACH

902. putrescine transport (reversible)
   H+ [extracellular] + putrescine [cytoplasm] => H+ [cytoplasm] + putrescine [extracellular]
   Genes: A0A0A8LD74_9SACH

903. urea transport (reversible)
   2 H+ [cytoplasm] + urea [cytoplasm] => 2 H+ [extracellular] + urea [extracellular]
   Genes: A0A0A8L5D6_9SACH

904. urea transport
   2 H+ [extracellular] + urea [extracellular] => 2 H+ [cytoplasm] + urea [cytoplasm]
   Genes: A0A0A8L5D6_9SACH

905. Estrone 3-sulfate sulfohydrolase, EC 3.1.6.1, 3.1.6.2
   H2O + estrone 3-sulfate => H+ + sulphate + estrone  (cytoplasm)
   Genes: A0A0A8LB54_9SACH

906. sarcosine:oxygen oxidoreductase (demethylating), EC 1.5.3.1
   H2O + oxygen + sarcosine => formaldehyde + hydrogen peroxide + L-glycine  (cytoplasm)
   Genes: A0A0A8L8L5_9SACH

907. D-Aspartate:oxygen oxidoreductase (deaminating), EC 1.4.3.1, 1.4.3.15
   H2O + oxygen + D-aspartate => ammonium + hydrogen peroxide + oxaloacetate  (cytoplasm)
   Genes: A0A0A8L8H6_9SACH

908. 4-Guanidinobutanoate amidinohydrolase, EC 3.5.3.7
   4-guanidinobutanoic acid + H2O => gamma-aminobutyrate + urea  (cytoplasm)
   Genes: A0A0A8LBB0_9SACH or A0A0A8LE03_9SACH

909. MNXR100447
   ATP [cytoplasm] + glutathione [extracellular] + H2O [cytoplasm] => ADP [cytoplasm] + glutathione [cytoplasm] + H+ [cytoplasm] + phosphate [cytoplasm]
   Genes: A0A0A8LCX5_9SACH

910. R06758
   oxygen + 3-dimethylallyl-4-hydroxyphenylpyruvate => CO2 + 3-Dimethylallyl-4-hydroxymandelic acid  (cytoplasm)
   Genes: A0A0A8LCT9_9SACH

911. MNXR103101, EC 1.14.13.7
   FADH2 + acryloyl-CoA => FAD + H+ + propionyl-CoA  (cytoplasm)
   Genes: A0A0A8L9J8_9SACH

912. nitrite transport via diffusion (extracellular to periplasm)
   Nitrite [extracellular] => Nitrite [cytoplasm]
   Note: NOTES: added after Gapfilling;

913. ADP/ATP transporter (reversible)
   ADP [mitochondrion] + ATP [cytoplasm] => ADP [cytoplasm] + ATP [mitochondrion]
   Genes: A0A0A8L0J4_9SACH

914. ammonia transport (reversible)
   ammonium [cytoplasm] => ammonium [extracellular]
   Genes: A0A0A8L7X9_9SACH or A0A0A8L0E1_9SACH or A0A0A8L5W2_9SACH

915. phosphate transport (reversible)
   H+ [cytoplasm] + phosphate [cytoplasm] => H+ [extracellular] + phosphate [extracellular]
   Genes: A0A0A8L2Y2_9SACH or A0A0A8L1S9_9SACH or A0A0A8L9B2_9SACH or A0A0A8L9K6_9SACH

916. sodium proton antiporter (reversible)
   H+ [cytoplasm] + sodium [extracellular] => H+ [extracellular] + sodium [cytoplasm]
   Genes: A0A0A8L1T2_9SACH or A0A0A8L6W4_9SACH

917. water diffusion (reversible)
   H2O [cytoplasm] => H2O [extracellular]
   Genes: A0A0A8L2P6_9SACH

918. ADP transport (reversible)
   ADP [nucleus] => ADP [cytoplasm]

919. ADP transport (reversible)
   ADP [endoplasmic reticulum] => ADP [cytoplasm]

920. AMP transport (reversible)
   AMP [cytoplasm] => AMP [nucleus]

921. ATP diffusion (reversible)
   ATP [nucleus] => ATP [cytoplasm]

922. ATP transport (reversible)
   ATP [endoplasmic reticulum] => ATP [cytoplasm]

923. CO2 transport (reversible)
   CO2 [endoplasmic reticulum] => CO2 [cytoplasm]

924. CO2 transport (reversible)
   CO2 [cytoplasm] => CO2 [nucleus]

925. CO2 transport (reversible)
   CO2 [peroxisome] => CO2 [cytoplasm]

926. CO2 transport (reversible)
   CO2 [mitochondrion] => CO2 [cytoplasm]

927. CO2 transport (reversible)
   CO2 [extracellular] => CO2 [cytoplasm]

928. coenzyme A transport (reversible)
   CoA [endoplasmic reticulum] => CoA [cytoplasm]

929. coenzyme A transport (reversible)
   CoA [nucleus] => CoA [cytoplasm]

930. coenzyme A transport (reversible)
   CoA [cytoplasm] => CoA [peroxisome]

931. diphosphate transport (reversible)
   diphosphate [peroxisome] => diphosphate [cytoplasm]

932. GDP transport (reversible)
   GDP [cytoplasm] => GDP [Golgi]

933. GDP transport (reversible)
   GDP [nucleus] => GDP [cytoplasm]

934. H+ diffusion (reversible)
   H+ [endoplasmic reticulum] => H+ [cytoplasm]

935. H+ diffusion (reversible)
   H+ [Golgi] => H+ [cytoplasm]

936. H+ diffusion (reversible)
   H+ [lipid particle] => H+ [cytoplasm]

937. H+ diffusion (reversible)
   H+ [nucleus] => H+ [cytoplasm]

938. H+ diffusion (reversible)
   H+ [peroxisome] => H+ [cytoplasm]

939. H+ diffusion (reversible)
   H+ [vacuole] => H+ [cytoplasm]

940. hydrogen peroxide transport (reversible)
   hydrogen peroxide [nucleus] => hydrogen peroxide [cytoplasm]

941. NADPH transport (reversible)
   NADPH [endoplasmic reticulum] => NADPH [cytoplasm]

942. NH3 transport (reversible)
   ammonium [mitochondrion] => ammonium [cytoplasm]

943. O2 transport (reversible)
   oxygen [endoplasmic reticulum] => oxygen [cytoplasm]

944. O2 transport (reversible)
   oxygen [mitochondrion] => oxygen [cytoplasm]

945. O2 transport (reversible)
   oxygen [cytoplasm] => oxygen [extracellular]

946. O2 transport (reversible)
   oxygen [peroxisome] => oxygen [cytoplasm]

947. phosphate transport (reversible)
   phosphate [vacuole] => phosphate [cytoplasm]
   Genes: A0A0A8L1S9_9SACH or A0A0A8L9K6_9SACH

948. pyrophosphate transport (reversible)
   diphosphate [mitochondrion] => diphosphate [cytoplasm]

949. water diffusion (reversible)
   H2O [endoplasmic reticulum] => H2O [cytoplasm]
   Genes: A0A0A8L2P6_9SACH

950. water diffusion (reversible)
   H2O [Golgi] => H2O [cytoplasm]

951. water diffusion (reversible)
   H2O [mitochondrion] => H2O [cytoplasm]

952. water diffusion (reversible)
   H2O [nucleus] => H2O [cytoplasm]

953. water diffusion (reversible)
   H2O [peroxisome] => H2O [cytoplasm]

954. water diffusion (reversible)
   H2O [vacuole] => H2O [cytoplasm]

955. coenzyme A: cytoplasm to LP (reversible)
   CoA [lipid particle] => CoA [cytoplasm]

956. H+ transport, cytoplasm-ER membrane (reversible)
   H+ [endoplasmic reticulum membrane] => H+ [cytoplasm]

957. H2O transport, cytoplasm-ER membrane (reversible)
   H2O [endoplasmic reticulum membrane] => H2O [cytoplasm]
   Genes: A0A0A8L2P6_9SACH

958. CO2 transport, cytoplasm-ER membrane (reversible)
   CO2 [endoplasmic reticulum membrane] => CO2 [cytoplasm]

959. coenzyme A transport, cytoplasm-ER membrane (reversible)
   CoA [endoplasmic reticulum membrane] => CoA [cytoplasm]

960. NADPH transport, cytoplasm-ER membrane (reversible)
   NADPH [endoplasmic reticulum membrane] => NADPH [cytoplasm]

961. O2 transport, cytoplasm-ER membrane (reversible)
   oxygen [endoplasmic reticulum membrane] => oxygen [cytoplasm]

962. NADH transport, cytoplasm-ER membrane (reversible)
   NADH [endoplasmic reticulum membrane] => NADH [cytoplasm]

963. NAD transport, cytoplasm-ER membrane (reversible)
   NAD [endoplasmic reticulum membrane] => NAD [cytoplasm]

964. diphosphate transport, cytoplasm-ER membrane (reversible)
   diphosphate [endoplasmic reticulum membrane] => diphosphate [cytoplasm]

965. phosphate transport, cytoplasm-ER membrane (reversible)
   phosphate [endoplasmic reticulum membrane] => phosphate [cytoplasm]

966. CMP transport, cytoplasm-ER membrane (reversible)
   CMP [endoplasmic reticulum membrane] => CMP [cytoplasm]

967. ATP transport, cytoplasm-ER membrane (reversible)
   ATP [endoplasmic reticulum membrane] => ATP [cytoplasm]

968. AMP transport, cytoplasm-ER membrane (reversible)
   AMP [endoplasmic reticulum membrane] => AMP [cytoplasm]

969. NADPH transport, cytoplasm-lipid particle (reversible)
   NADPH [lipid particle] => NADPH [cytoplasm]

970. ATP transport, cytoplasm-lipid particle (reversible)
   ATP [lipid particle] => ATP [cytoplasm]

971. AMP transport, cytoplasm-lipid particle (reversible)
   AMP [lipid particle] => AMP [cytoplasm]

972. diphosphate transport, cytoplasm-lipid particle (reversible)
   diphosphate [lipid particle] => diphosphate [cytoplasm]

973. H2O transport, cytoplasm-lipid particle (reversible)
   H2O [lipid particle] => H2O [cytoplasm]

974. ATP transport, cytoplasm-cell envelope (reversible)
   ATP [cell envelope] => ATP [cytoplasm]

975. ADP transport, cytoplasm-cell envelope (reversible)
   ADP [cell envelope] => ADP [cytoplasm]

976. H+ transport, cytoplasm-cell envelope (reversible)
   H+ [cell envelope] => H+ [cytoplasm]

977. H2O transport, cytoplasm-cell envelope (reversible)
   H2O [cell envelope] => H2O [cytoplasm]
   Genes: A0A0A8L2P6_9SACH

978. phosphate transport, cytoplasm-cell envelope (reversible)
   phosphate [cell envelope] => phosphate [cytoplasm]
   Genes: A0A0A8L2Y2_9SACH or A0A0A8L1S9_9SACH or A0A0A8L9K6_9SACH

979. H2O transport, cytoplasm-vacuolar membrane (reversible)
   H2O [vacuolar membrane] => H2O [cytoplasm]

980. phosphate transport, cytoplasm-vacuolar membrane (reversible)
   phosphate [vacuolar membrane] => phosphate [cytoplasm]
   Genes: A0A0A8L1S9_9SACH or A0A0A8L9K6_9SACH

981. H+ transport, cytoplasm-vacuolar membrane (reversible)
   H+ [vacuolar membrane] => H+ [cytoplasm]

982. ATP transport, cytoplasm-vacuolar membrane (reversible)
   ATP [vacuolar membrane] => ATP [cytoplasm]

983. ADP transport, cytoplasm-vacuolar membrane (reversible)
   ADP [vacuolar membrane] => ADP [cytoplasm]

984. carbon dioxide transport, cytoplasm-vacuolar membrane (reversible)
   CO2 [vacuolar membrane] => CO2 [cytoplasm]

985. H2O transport, cytoplasm-Golgi membrane (reversible)
   H2O [Golgi membrane] => H2O [cytoplasm]

986. phosphate transport, cytoplasm-Golgi membrane (reversible)
   phosphate [Golgi membrane] => phosphate [cytoplasm]

987. H+ transport, cytoplasm-Golgi membrane (reversible)
   H+ [Golgi membrane] => H+ [cytoplasm]

988. carbon dioxide transport, cytoplasm-Golgi membrane (reversible)
   CO2 [Golgi membrane] => CO2 [cytoplasm]

989. ATP transport, cytoplasm-Golgi membrane (reversible)
   ATP [Golgi membrane] => ATP [cytoplasm]

990. ADP transport, cytoplasm-Golgi membrane (reversible)
   ADP [Golgi membrane] => ADP [cytoplasm]

991. H2O transport, cytoplasm-mitochondrial membrane (reversible)
   H2O [mitochondrial membrane] => H2O [cytoplasm]

992. carbon dioxide transport, cytoplasm-mitochondrial membrane (reversible)
   CO2 [mitochondrial membrane] => CO2 [cytoplasm]

993. coenzyme A transport, mitochondrial membrane-cytoplasm (reversible)
   CoA [cytoplasm] => CoA [mitochondrial membrane]
   Genes: A0A0A8L7N5_9SACH

994. H+ transport, mitochondrion-mitochondrial membrane (reversible)
   H+ [mitochondrial membrane] => H+ [mitochondrion]